L_acidophilus_NCFM (cumbof/muODE): lactose and galactose degradation I
Organism: an organism or community that the file does not name
3 reactions and 9 genes.

1. ATP:D-tagatose-6-phosphate 1-phosphotransferase (rxn02314_c0), EC 2.7.1.11
   ATP + D-Tagatose 6-phosphate -> H+ + ADP + D-Tagatose 1,6-biphosphate  (cytosol)
   Genes: NC_006814_3_910

2. Lactose 6-phosphate 6-phosphogalactohydrolase (rxn02332_c0), EC 3.2.1.85
   H2O + Lactose-6-phosphate -> beta-D-Glucose + 6-Phospho-D-galactose  (cytosol)
   Genes: NC_006814_3_1288 or NC_006814_3_1492 or NC_006814_3_1620 or NC_006814_3_211 or NC_006814_3_690 or NC_006814_3_834 or NC_006814_3_841 or NC_006814_3_845

3. 6-phospho-beta-galactosidase (rxn10852_c0), EC 3.2.1.85
   H2O + Lactose-6-phosphate -> D-Glucose + 6-Phospho-D-galactose  (cytosol)
   Genes: NC_006814_3_1288 or NC_006814_3_1492 or NC_006814_3_1620 or NC_006814_3_211 or NC_006814_3_690 or NC_006814_3_834 or NC_006814_3_841 or NC_006814_3_845